Aminobenzoate degradation in Filifactor alocis ATCC 35896
Subsystem of KBase model GCF_000163895.2, a genome-scale metabolic model of Filifactor alocis ATCC 35896. It holds 3 reactions and 1 gene.
The model file names no subsystems; reactions are grouped by the subsystem or pathway that their identifiers have in BiGG, VMH, KEGG or MetaCyc, so a group may be only a fragment of its pathway.

1. Acylamide aminohydrolase, EC 3.5.1.4
   H2O + Benzamide -> NH3 + Benzoate  (cytosol)
   Genes: HMPREF0389_RS02650

2. 4-hydroxybenzoate carboxy-lyase (phenol-forming), EC 4.1.1.61
   H+ + 4-Hydroxybenzoate -> CO2 + Phenol  (cytosol)

3. (S)-2-Hydroxy-2-(4-hydroxyphenyl)acetate:oxygen 1-oxidoreductase, EC 1.1.3.19
   CO2 + H2O2 + p-Hydroxybenzaldehyde -> O2 + H+ + (S)-4-Hydroxymandelate  (cytosol)